# Sulfur cycle - Rhodococcus sp. PD04
KEGG pathway rhpd01320
Organism: Rhodococcus sp. PD04 (Prokaryotes > Bacteria > Actinomycetota > Rhodococcus)
Derived from the reference map by orthology, which does not show that the pathway is active here.
Only part of this genome's gene assignments is listed here.
Class: Pathway map

Assimilatory sulfate reduction, sulfate => H2S (module M00176, complete in this genome):
1) Sulfate => Adenylyl sulfate. ATP + Sulfate <=> Diphosphate + Adenylyl sulfate (R00529, EC 2.7.7.4). Catalysed by bifunctional enzyme CysN/CysC: cysC (U9J23_08320); sulfate adenylyltransferase subunit 1: U9J23_15170; sulfate adenylyltransferase subunit 2: cysD (U9J23_08315), cysD (U9J23_15165).
2) Adenylyl sulfate => 3'-Phosphoadenylyl sulfate. ATP + Adenylyl sulfate <=> ADP + 3'-Phosphoadenylyl sulfate (R00509, EC 2.7.1.25). Catalysed by bifunctional enzyme CysN/CysC: cysC.
3) 3'-Phosphoadenylyl sulfate => Sulfite. Thioredoxin + 3'-Phosphoadenylyl sulfate <=> Thioredoxin disulfide + Sulfite + Adenosine 3',5'-bisphosphate (R02021, EC 1.8.4.8). Catalysed by phosphoadenosine phosphosulfate reductase: U9J23_15160.
4) Sulfite => Hydrogen sulfide. Hydrogen sulfide + 3 NADP+ + 3 H2O <=> Sulfite + 3 NADPH + 3 H+ (R00858, EC 1.8.1.2). Catalysed by sulfite reductase (NADPH) flavoprotein alpha-component: U9J23_08040, U9J23_24335. Alternatively: Hydrogen sulfide + 6 Oxidized ferredoxin + 3 H2O <=> Sulfite + 6 Reduced ferredoxin + 6 H+ (R00859, EC 1.8.7.1). Catalysed by sulfite reductase (ferredoxin): U9J23_15155.

Further reactions:
* Hydrogen sulfide => L-Cysteine. O-Acetyl-L-serine + Hydrogen sulfide <=> L-Cysteine + Acetate (R00897, EC 2.5.1.47). Catalysed by cysteine synthase: U9J23_17950, cysK (U9J23_20605).

Modules complete in this genome:
* Cysteine biosynthesis, serine => cysteine (M00021)
* Assimilatory sulfate reduction, sulfate => H2S (M00176)
